Biosynthesis of nucleotide sugars - Buchnera aphidicola TLW03 (Acyrthosiphon pisum)
KEGG pathway bup01250
Organism: Buchnera aphidicola TLW03 (Acyrthosiphon pisum) (Prokaryotes > Bacteria > Enterobacteria > Buchnera)
The steps and any description are KEGG's general ones. This genome's genes are matched to them by orthology.
Class: Pathway map

[UDP-MurNAc biosynthesis, Fru-6P => UDP-MurNAc (module M00995, partly present)]
1. D-Fructose 6-phosphate => D-Glucosamine 6-phosphate. Reaction R00768. No gene is listed for this step.
2. D-Glucosamine 6-phosphate => alpha-D-Glucosamine 1-phosphate. alpha-D-Glucosamine 1-phosphate <=> D-Glucosamine 6-phosphate (R02060, EC 5.4.2.10). Catalysed by phosphoglucosamine mutase: glmM (CWQ_02055).
3. alpha-D-Glucosamine 1-phosphate => N-Acetyl-alpha-D-glucosamine 1-phosphate. Acetyl-CoA + alpha-D-Glucosamine 1-phosphate <=> CoA + N-Acetyl-alpha-D-glucosamine 1-phosphate (R05332, EC 2.3.1.157). Catalysed by bifunctional UDP-N-acetylglucosamine pyrophosphorylase / glucosamine-1-phosphate N-acetyltransferase: CWQ_00150.
4. N-Acetyl-alpha-D-glucosamine 1-phosphate => UDP-N-acetyl-alpha-D-glucosamine. UTP + N-Acetyl-alpha-D-glucosamine 1-phosphate <=> Diphosphate + UDP-N-acetyl-alpha-D-glucosamine (R00416, EC 2.7.7.23). Catalysed by bifunctional UDP-N-acetylglucosamine pyrophosphorylase / glucosamine-1-phosphate N-acetyltransferase: CWQ_00150.
5. UDP-N-acetyl-alpha-D-glucosamine => UDP-N-acetyl-3-(1-carboxyvinyl)-D-glucosamine. Phosphoenolpyruvate + UDP-N-acetyl-alpha-D-glucosamine <=> UDP-N-acetyl-3-(1-carboxyvinyl)-D-glucosamine + Orthophosphate (R00660, EC 2.5.1.7). Catalysed by UDP-N-acetylglucosamine 1-carboxyvinyltransferase: CWQ_02080.
6. UDP-N-acetyl-3-(1-carboxyvinyl)-D-glucosamine => UDP-N-acetylmuramate. UDP-N-acetylmuramate + NAD+ <=> UDP-N-acetyl-3-(1-carboxyvinyl)-D-glucosamine + NADH + H+ (R03191, EC 1.3.1.98). Catalysed by UDP-N-acetylmuramate dehydrogenase: murB (CWQ_00225). Alternatively: UDP-N-acetylmuramate + NADP+ <=> UDP-N-acetyl-3-(1-carboxyvinyl)-D-glucosamine + NADPH + H+ (R03192, EC 1.3.1.98). Catalysed by UDP-N-acetylmuramate dehydrogenase: murB.

[Further reactions]
* Sedoheptulose 7-phosphate <=> D-glycero-beta-D-manno-Heptose 7-phosphate (R05645, EC 5.3.1.28). Catalysed by D-sedoheptulose 7-phosphate isomerase: gmhA (CWQ_01335).
* Sedoheptulose 7-phosphate <=> D-glycero-alpha-D-manno-Heptose 7-phosphate (R09769, EC 5.3.1.28). Catalysed by D-sedoheptulose 7-phosphate isomerase: gmhA.
* alpha-D-Glucose 6-phosphate <=> D-Fructose 6-phosphate (R13199, EC 5.3.1.9). Catalysed by glucose-6-phosphate isomerase: pgi (CWQ_03040).
